CP024478 (sDiegoMart/coralme): Tyrosine, Tryptophan, and Phenylalanine Metabolism
Organism: an organism or community that the file does not name
19 reactions and 21 genes.
The model file names no subsystems; reactions are grouped by the subsystem or pathway that their identifiers have in BiGG, VMH, KEGG or MetaCyc, so a group may be only a fragment of its pathway.

reaction | equation | compartment | EC | gene rule | PMID
DDPA: 3-deoxy-D-arabino-heptulosonate 7-phosphate synthetase | H2O + Phosphoenolpyruvate + D-Erythrose 4-phosphate -> Phosphate + 2-Dehydro-3-deoxy-D-arabino-heptonate 7-phosphate | cytosol | 2.5.1.54 | G_PA14_25980 or G_PA14_41920 or G_PA14_27330 | -
DHQS: 3-dehydroquinate synthase | 2-Dehydro-3-deoxy-D-arabino-heptonate 7-phosphate -> Phosphate + 3-Dehydroquinate | cytosol | 4.2.3.4 | G_PA14_66600 | -
DHQTi: 3-dehydroquinate dehydratase, irreversible | 3-Dehydroquinate -> H2O + 3-Dehydroshikimate | cytosol | 4.2.1.10 | G_PA14_03030 or G_PA14_64090 | -
SHK3Dr: Shikimate dehydrogenase | H+ + NADPH + 3-Dehydroshikimate <-> NADP+ + Shikimate | cytosol | 1.1.1.25, 1.1.1.282 | G_PA14_00290 or G_PA14_03020 | -
SHKK: Shikimate kinase | ATP + Shikimate -> ADP + H+ + Shikimate 5-phosphate | cytosol | 2.7.1.71 | G_PA14_66610 | -
PSCVT: 3-phosphoshikimate 1-carboxyvinyltransferase | Phosphoenolpyruvate + Shikimate 5-phosphate <-> Phosphate + 5-O-(1-Carboxyvinyl)-3-phosphoshikimate | cytosol | 2.5.1.19 | G_PA14_23310 | -
CHORS: Chorismate synthase | 5-O-(1-Carboxyvinyl)-3-phosphoshikimate -> Phosphate + Chorismate | cytosol | 4.2.3.5 | G_PA14_42760 | -
ANS: Anthranilate synthase | L-Glutamine + Chorismate -> L-Glutamate + H+ + Pyruvate + Anthranilate | cytosol | 4.1.3.27 | G_PA14_07940 and G_PA14_08340 | -
ANPRT: Anthranilate phosphoribosyltransferase | 5-Phospho-alpha-D-ribose 1-diphosphate + Anthranilate -> Diphosphate + N-(5-Phospho-D-ribosyl)anthranilate | cytosol | 2.4.2.18 | G_PA14_08350 | -
PRAIi: Phosphoribosylanthranilate isomerase (irreversible) | N-(5-Phospho-D-ribosyl)anthranilate -> 1-(2-Carboxyphenylamino)-1-deoxy-D-ribulose 5-phosphate | cytosol | 5.3.1.24 | G_PA14_23850 | -
IGPS: Indole-3-glycerol-phosphate synthase | H+ + 1-(2-Carboxyphenylamino)-1-deoxy-D-ribulose 5-phosphate -> H2O + CO2 + C'-(3-Indolyl)-glycerol 3-phosphate | cytosol | 4.1.1.48 | G_PA14_08360 | -
TRPS1: Tryptophan synthase (indoleglycerol phosphate) | L-Serine + C'-(3-Indolyl)-glycerol 3-phosphate -> H2O + Glyceraldehyde 3-phosphate + L-Tryptophan | cytosol | 4.2.1.20 | G_PA14_00440 and G_PA14_00450 | -
TRPS3: Tryptophan synthase (indoleglycerol phosphate) | C'-(3-Indolyl)-glycerol 3-phosphate -> Glyceraldehyde 3-phosphate + Indole | cytosol | 4.1.2.8, 4.2.1.20 | G_PA14_00440 and G_PA14_00450 | -
TRPS2: Tryptophan synthase (indole) | L-Serine + Indole -> H2O + L-Tryptophan | cytosol | 4.2.1.122, 4.2.1.20 | G_PA14_00440 and G_PA14_00450 | -
PHETA1: Phenylalanine transaminase | 2-Oxoglutarate + L-Phenylalanine <-> L-Glutamate + Phenylpyruvate | cytosol | 2.6.1.1, 2.6.1.5, 2.6.1.57, 2.6.1.9 | G_PA14_23500 or G_PA14_53010 | -
TYRTA: Tyrosine transaminase | 2-Oxoglutarate + L-Tyrosine <-> L-Glutamate + 3-(4-Hydroxyphenyl)pyruvate | cytosol | 2.6.1.1, 2.6.1.5, 2.6.1.57, 2.6.1.9 | G_PA14_23500 | -
CHORM: Chorismate mutase | Chorismate -> Prephenate | cytosol | 5.4.99.5, 4.2.1.51 | G_PA14_23280 | -
PPND: Prephenate dehydrogenase | NAD+ + Prephenate -> NADH + CO2 + 3-(4-Hydroxyphenyl)pyruvate | cytosol | 1.3.1.12, 2.5.1.19 | G_PA14_23310 | -
PPNDH: Prephenate dehydratase | H+ + Prephenate -> H2O + CO2 + Phenylpyruvate | cytosol | 4.2.1.51, 4.2.1.91, 5.4.99.5 | G_PA14_23280 | -

Genes: G_PA14_08350, G_PA14_07940, G_PA14_08340, G_PA14_23280, G_PA14_42760, G_PA14_25980, G_PA14_41920, G_PA14_27330, G_PA14_66600, G_PA14_03030, G_PA14_64090, G_PA14_08360, G_PA14_23500, G_PA14_53010, G_PA14_23310, G_PA14_23850, G_PA14_00290, G_PA14_03020, G_PA14_66610, G_PA14_00440, G_PA14_00450